BiGGr 2605619_6: Citric Acid Cycle
Organism: Escherichia coli O16:H48 (genome 2605619.6)
12 reactions and 21 genes.
The model file names no subsystems; reactions are grouped by the subsystem or pathway that their identifiers have in BiGG, VMH, KEGG or MetaCyc, so a group may be only a fragment of its pathway.

reaction | equation | compartment | EC | gene rule | PMID
fumarate reductase | 2-demethylmenaquinol-8 + fumarate(2-) -> 2-demethylmenaquinone-8 + succinate(2-) | cytosol | 1.3.99.1 | KBFNKLDD_04012 and KBFNKLDD_04013 and KBFNKLDD_04011 and KBFNKLDD_04010 | -
succinyl-CoA synthetase (ADP-forming) | ATP(4-) + coenzyme A(4-) + succinate(2-) <-> ADP(3-) + hydrogenphosphate + succinyl-CoA(5-) | cytosol | 6.2.1.5 | KBFNKLDD_03056 and KBFNKLDD_03057 | -
fumarase | fumarate(2-) + water <-> (S)-malate(2-) | cytosol | 4.2.1.2 | KBFNKLDD_02103 or KBFNKLDD_04045 or KBFNKLDD_02104 | -
Malate dehydrogenase (menaquinone 8 as acceptor) | (S)-malate(2-) + menaquinone-8 -> menaquinol-8 + oxaloacetate(2-) | cytosol | - | KBFNKLDD_01498 | -
fumarate reductase | fumarate(2-) + menaquinol-8 -> menaquinone-8 + succinate(2-) | cytosol | - | KBFNKLDD_04012 and KBFNKLDD_04013 and KBFNKLDD_04011 and KBFNKLDD_04010 | -
citrate synthase | acetyl-CoA(4-) + water + oxaloacetate(2-) -> citrate(3-) + coenzyme A(4-) + hydron | cytosol | 2.3.3.1, 2.3.3.16, 2.3.3.3 | KBFNKLDD_03065 | -
Citrate lyase | citrate(3-) -> acetate + oxaloacetate(2-) | cytosol | 4.1.3.6 | KBFNKLDD_03168 and KBFNKLDD_03165 and KBFNKLDD_03166 and KBFNKLDD_03167 | -
2-Oxogluterate dehydrogenase | 2-oxoglutarate(2-) + coenzyme A(4-) + NAD(1-) -> carbon dioxide + NADH(2-) + succinyl-CoA(5-) | cytosol | 1.2.1.52, 1.2.4.2, 1.8.1.4 | KBFNKLDD_03058 and KBFNKLDD_03645 and KBFNKLDD_03059 | -
Malate dehydrogenase (ubiquinone 8 as acceptor) | (S)-malate(2-) + ubiquinone-8 -> oxaloacetate(2-) + ubiquinol-8 | cytosol | - | KBFNKLDD_01498 | -
malate oxidase | (S)-malate(2-) + dioxygen -> hydrogen peroxide + oxaloacetate(2-) | cytosol | 1.1.5.4 | - | -
aconitase (half-reaction B, Isocitrate hydro-lyase) | cis-aconitate(3-) + water <-> isocitrate(3-) | cytosol | 4.2.1.3 | KBFNKLDD_03643 or KBFNKLDD_02442 | -
isocitrate dehydrogenase (NADP) | isocitrate(3-) + NADP(3-) <-> 2-oxoglutarate(2-) + carbon dioxide + NADPH(4-) | cytosol | 1.1.1.42 | KBFNKLDD_02565 | -